Organism: Homo sapiens
Category: Metabolite Pathway / Metabolic

## Summary
A triglyceride (TG, triacylglycerol, TAG, or triacylglyceride) is an ester derived from glycerol and three fatty acids. Triglycerides are the main constituents of body fat in humans and other animals, as well as vegetable fat. They are also present in the blood to enable the bidirectional transference of adipose fat and blood glucose from the liver, and are a major component of human skin oils. (Wikipedia) De novo biosynthesis of triglycerides is also known as the phosphatidic acid pathway, and it is mainly associated with the liver and adipose tissue. All membrane-localized enzymes are coloured dark green in the image. First, dihydroxyacetone phosphate (or glycerone phosphate) from glycolysis is used by the cytosolic enzyme glycerol-3-phosphate dehydrogenase [NAD(+)] to synthesize sn-glycerol 3-phosphate. Second, the mitochondrial outer membrane enzyme glycerol-3-phosphate acyltransferase esterifies an acyl-group to the sn-1 position of sn-glycerol 3-phosphate to form 1-acyl-sn-glycerol 3-phosphate (lysophosphatidic acid or LPA). The next three steps are localized to the endoplasmic reticulum membrane. The enzyme 1-acyl-sn-glycerol-3-phosphate acyltransferase converts LPA into phosphatidic acid (1,2-diacyl-sn-glycerol 3-phosphate) by esterifying an acyl-group to the sn-2 position of the glycerol backbone. Next, magnesium-dependent phosphatidate phosphatase catalyzes the conversion of phosphatidic acid into diacylglycerol. Last, the enzyme diacylglycerol O-acyltransferase synthesizes triacylglycerol from diacylglycerol and a fatty acyl-CoA.

## Steps
1. NADH + Dihydroxyacetone phosphate + Hydrogen Ion => NAD + Glycerol 3-phosphate; enzyme: Glycerol-3-phosphate dehydrogenase [NAD(+)], cytoplasmic (GPD1)
2. Palmitoleyl-CoA + Glycerol 3-phosphate => Coenzyme A + LPA(16:1(9Z)/0:0); enzyme: Glycerol-3-phosphate acyltransferase 1, mitochondrial (GPAM)
3. LPA(16:1(9Z)/0:0) + Palmityl-CoA => Coenzyme A + PA(16:1(9Z)/16:0); enzyme: 1-acyl-sn-glycerol-3-phosphate acyltransferase alpha (AGPAT1)
4. Water + PA(16:1(9Z)/16:0) => DG(16:1(9Z)/16:0/0:0) + Phosphate; enzyme: Phosphatidate phosphatase LPIN1 (LPIN1)
5. Linoleoyl-CoA + DG(16:1(9Z)/16:0/0:0) => Coenzyme A + TG(16:1(9Z)/16:0/18:2(9Z,12Z)); enzyme: Diacylglycerol O-acyltransferase 1 (DGAT1)

## Linked pathways
Glycolysis via Dihydroxyacetone phosphate

## Proteins
Glycerol-3-phosphate acyltransferase 1, mitochondrial (GPAM, Q9HCL2); Glycerol-3-phosphate dehydrogenase [NAD(+)], cytoplasmic (GPD1, P21695); 1-acyl-sn-glycerol-3-phosphate acyltransferase alpha (AGPAT1, Q99943); Diacylglycerol O-acyltransferase 1 (DGAT1, O75907); Phosphatidate phosphatase LPIN1 (LPIN1, Q14693)

## Metabolites
Coenzyme A; DG(16:1(9Z)/16:0/0:0); Dihydroxyacetone phosphate; Glycerol 3-phosphate; Hydrogen Ion; LPA(16:1(9Z)/0:0); Linoleoyl-CoA; NAD; NADH; PA(16:1(9Z)/16:0); Palmitoleyl-CoA; Palmityl-CoA; Phosphate; TG(16:1(9Z)/16:0/18:2(9Z,12Z)); Water

## References
PMID 18238778, PMID 21873652, PMID 16214399, PMID 8944226, PMID 24549054, PMID 7772607, PMID 14702039, PMID 17974005

Pathway: De Novo Triacylglycerol Biosynthesis TG(16:1(9Z)/16:0/18:2(9Z,12Z)) (SMP0021220, PW022095)